One subsystem of AGORA2 Salmonella enterica subsp enterica serovar Schwarzengrund str SL480, a genome-scale metabolic model of Salmonella enterica subsp enterica serovar Schwarzengrund str SL480, version 2.01: 19 reactions and 30 genes.

- ATP + 5-Phospho-alpha-D-ribose 1-diphosphate => Diphosphate + 1-(5-Phosphoribosyl)-ATP in the cytosol. ATP phosphoribosyltransferase (EC 2.4.2.17), encoded by WP_000886599.1 or SESB_RS07225.
- H2O + 1-(5-Phosphoribosyl)-ATP => H+ + Diphosphate + 1-(5-Phosphoribosyl)-AMP in the cytosol. phosphoribosyl-ATP pyrophosphatase (EC 3.6.1.31), encoded by SESB_RS07260 and SESB_RS07260.
- H2O + 1-(5-Phosphoribosyl)-AMP => 1-(5-Phosphoribosyl)-5-[(5-phosphoribosylamino)methylideneamino]imidazole-4-carboxamide in the cytosol. phosphoribosyl-AMP cyclohydrolase (EC 3.5.4.19), encoded by SESB_RS07260 and SESB_RS07260.
- 1-(5-Phosphoribosyl)-5-[(5-phosphoribosylamino)methylideneamino]imidazole-4-carboxamide <=> 5-[(5-phospho-1-deoxyribulos-1-ylamino)methylideneamino]-1-(5-phosphoribosyl)imidazole-4-carboxamide in the cytosol. 1-(5-phosphoribosyl)-5-[(5-phosphoribosylamino)methylideneamino)imidazole-4-carboxamide isomerase (EC 5.3.1.16), encoded by SESB_RS07250.
- L-glutamine + 5-[(5-phospho-1-deoxyribulos-1-ylamino)methylideneamino]-1-(5-phosphoribosyl)imidazole-4-carboxamide => 5-Amino-1-(5-Phospho-D-ribosyl)imidazole-4-carboxamide + D-erythro-1-(Imidazol-4-yl)glycerol 3-phosphate + L-glutamate + H+ in the cytosol. Imidazole-glycerol-3-phosphate synthase (EC 2.4.2.-), encoded by (WP_000880126.1 or SESB_RS07255) and SESB_RS07245.
- D-erythro-1-(Imidazol-4-yl)glycerol 3-phosphate => H2O + 3-(Imidazol-4-yl)-2-oxopropyl phosphate in the cytosol. imidazoleglycerol-phosphate dehydratase (EC 4.2.1.19), encoded by SESB_RS07240.
- 2-Oxoglutarate + L-Histidinol phosphate <=> L-glutamate + 3-(Imidazol-4-yl)-2-oxopropyl phosphate in the cytosol. Histidinol-phosphate aminotransferase (EC 2.6.1.9), encoded by (SESB_RS07235 or WP_000102715.1) and unknown gene.
- H2O + L-Histidinol phosphate => L-Histidinol + phosphate in the cytosol. histidinol-phosphatase (EC 3.1.3.15), encoded by SESB_RS07240.
- H2O + L-Histidinol + 2 NAD+ => 3 H+ + L-histidine + 2 NADH in the cytosol. histidinol dehydrogenase (EC 1.1.1.23), encoded by WP_000009616.1 or SESB_RS07230.
- L-histidine => Ammonium + Urocanate in the cytosol. Histidase (EC 4.3.1.3), encoded by SESB_RS09415 or WP_001092486.1.
- H2O + Urocanate => 4-Imidazolone-5-propanoate in the cytosol. Urocanase (EC 4.2.1.49), encoded by SESB_RS09410 or WP_001115217.1.
- 4-Imidazolone-5-propanoate + H2O => N-Formimidoyl-L-glutamate + H+ in the cytosol. Imidazolonepropionase (EC 3.5.2.7), encoded by WP_001249491.1 or SESB_RS09395.
- N-Formimidoyl-L-glutamate + H2O + H+ => Formamide + L-glutamate in the cytosol. formimidoylglutamase (EC 3.5.3.8), encoded by SESB_RS09400 or SESB_RS22035.
- H+ + L-histidine => CO2 + Histamine in the cytosol. Histidine Decarboxylase (EC 4.1.1.22, 4.1.1.28), encoded by WP_001005549.1 or SESB_RS13840.
- L-Histidinol + NAD+ <=> H+ + L-Histidinal + NADH in the cytosol. L-histidinol:NAD+ oxidoreductase, encoded by (WP_000009616.1 or SESB_RS07230) or (WP_000009616.1 or SESB_RS07230).
- H2O + L-Histidinal + NAD+ => 2 H+ + L-histidine + NADH in the cytosol. L-histidinal:NAD+ oxidoreductase, encoded by (SESB_RS07230 or WP_000009616.1) or (SESB_RS07230 or WP_000009616.1).
- H2O + imidazole-4-acetaldehyde + NAD+ => 2 H+ + imidazol-4-ylacetate + NADH in the cytosol. Imidazole Acetaldeyde Dehydrogenase (EC 1.2.1.3), encoded by WP_001097664.1 or WP_000153505.1 or SESB_RS15295 or WP_000183993.1 or WP_000985846.1 or WP_001075649.1.
- H2O + Indole-3-acetamide => indole-3-acetate + Ammonium in the cytosol. iad[c] amidohydrolase (EC 3.5.1.4), encoded by SESB_RS17535.
- H2O + N-Formyl-L-aspartate <=> L-aspartate + Formate in the cytosol. N-Formyl-L-aspartate amidohydrolase, encoded by SESB_RS19220.

Subsystem: Histidine metabolism